SRR9274689.asm1 (Gibbons-Lab/2021_microbiome_course_data): Cofactor and Prosthetic Group Biosynthesis
Organism: an organism or community that the file does not name
131 reactions and 109 genes.
The model file names no subsystems; reactions are grouped by the subsystem or pathway that their identifiers have in BiGG, VMH, KEGG or MetaCyc, so a group may be only a fragment of its pathway.

1. 4-amino-4-deoxychorismate synthase, EC 2.6.1.85
   Chorismate + L-Glutamine → 4-amino-4-deoxychorismate + L-Glutamate  (cytosol)
   Genes: k141_209_11 or k141_58_47 or k141_58_48 or (k141_209_11 and k141_58_47) or (k141_58_47 and k141_58_48)
   Rhea 11672, 11673; KEGG R01716; MetaNetX MNXR95440

2. 4-aminobenzoate synthase, EC 4.1.3.38
   4-amino-4-deoxychorismate → 4-Aminobenzoate + H+ + Pyruvate  (cytosol)
   Genes: k141_209_10 or k141_209_11 or k141_23_10 or (k141_209_11 and k141_58_47)
   Rhea 16201, 16202; KEGG R05553; MetaNetX MNXR95436

3. Dihydropteroate synthase, EC 2.5.1.15
   4-Aminobenzoate + 6-hydroxymethyl-dihydropterin pyrophosphate → Dihydropteroate + Diphosphate  (cytosol)
   Genes: k141_268_56
   Rhea 19949, 19950; KEGG R03067; MetaNetX MNXR140085

4. Dihydrofolate synthase, EC 6.3.2.12, 6.3.2.17
   ATP + Dihydropteroate + L-Glutamate → ADP + 7,8-Dihydrofolate + H+ + Phosphate  (cytosol)
   Genes: k141_7_26
   Rhea 23584, 23585; KEGG R02237; MetaNetX MNXR140043

5. Dihydrofolate reductase, EC 1.5.1.3
   7,8-Dihydrofolate + H+ + NADPH ⇌ NADP+ + 5,6,7,8-Tetrahydrofolate  (cytosol)
   Genes: k141_146_21 or k141_146_22 or k141_63_3
   Rhea 15009, 15010; KEGG R00939; MetaNetX MNXR97401

6. 1-deoxy-D-xylulose 5-phosphate synthase, EC 2.2.1.7
   Glyceraldehyde 3-phosphate + H+ + Pyruvate → CO2 + 1-deoxy-D-xylulose 5-phosphate  (cytosol)
   Genes: k141_85_12 or k141_99_38
   Rhea 12605, 12606; KEGG R05636; MetaNetX MNXR97831

7. 1-deoxy-D-xylulose reductoisomerase, EC 1.1.1.267
   1-deoxy-D-xylulose 5-phosphate + H+ + NADPH → 2-C-methyl-D-erythritol 4-phosphate + NADP+  (cytosol)
   Genes: k141_160_58
   Rhea 13717, 13718; KEGG R05688; MetaNetX MNXR97830

8. 2-C-methyl-D-erythritol 4-phosphate cytidylyltransferase, EC 2.7.7.60
   2-C-methyl-D-erythritol 4-phosphate + CTP + H+ → 4-(cytidine 5'-diphospho)-2-C-methyl-D-erythritol + Diphosphate  (cytosol)
   Genes: k141_91_57 or k141_91_87
   Rhea 13429, 13430; KEGG R05633; MetaNetX MNXR96807

9. 4-(cytidine 5'-diphospho)-2-C-methyl-D-erythritol kinase, EC 2.7.1.148
   4-(cytidine 5'-diphospho)-2-C-methyl-D-erythritol + ATP → 2-phospho-4-(cytidine 5'-diphospho)-2-C-methyl-D-erythritol + ADP + H+  (cytosol)
   Genes: k141_115_12
   Rhea 18437, 18438; KEGG R05634; MetaNetX MNXR96558

10. 2-C-methyl-D-erythritol 2,4-cyclodiphosphate synthase, EC 4.6.1.12
   2-phospho-4-(cytidine 5'-diphospho)-2-C-methyl-D-erythritol → 2-C-methyl-D-erythritol 2,4-cyclodiphosphate + CMP  (cytosol)
   Genes: k141_91_87
   Rhea 23864, 23865; KEGG R05637; MetaNetX MNXR101424

11. 2C-methyl-D-erythritol 2,4 cyclodiphosphate dehydratase
   2-C-methyl-D-erythritol 2,4-cyclodiphosphate + NADH → 1-hydroxy-2-methyl-2-(E)-butenyl 4-diphosphate + H2O + NAD+  (cytosol)
   Genes: k141_215_19
   MetaNetX MNXR101448

12. 1-hydroxy-2-methyl-2-(E)-butenyl 4-diphosphate reductase (dmpp), EC 1.17.1.2
   1-hydroxy-2-methyl-2-(E)-butenyl 4-diphosphate + H+ + NADH → Dimethylallyl diphosphate + H2O + NAD+  (cytosol)
   Genes: k141_229_5 or k141_234_11
   MetaNetX MNXR97524

13. Dimethylallyltranstransferase, EC 2.5.1.1
   Dimethylallyl diphosphate + Isopentenyl diphosphate → Geranyl diphosphate + Diphosphate  (cytosol)
   Genes: k141_21_18 or k141_234_8
   Rhea 22408, 22409; KEGG R01658; MetaNetX MNXR97512

14. Geranyltranstransferase, EC 2.5.1.10
   Geranyl diphosphate + Isopentenyl diphosphate → Farnesyl diphosphate + Diphosphate  (cytosol)
   Genes: k141_21_18 or k141_234_8 or k141_268_8
   Rhea 19361, 19362; KEGG R02003; MetaNetX MNXR99634

15. Octaprenyl pyrophosphate synthase, EC 2.5.1.90
   Farnesyl diphosphate + 5 Isopentenyl diphosphate → All-trans-Octaprenyl diphosphate + 5 Diphosphate  (cytosol)
   Genes: k141_21_18
   Rhea 27798, 27799; KEGG R09248; MetaNetX MNXR102153

16. 1,4-dihydroxy-2-naphthoate octaprenyltransferase, EC 2.5.1.74
   1,4-Dihydroxy-2-naphthoate + H+ + All-trans-Octaprenyl diphosphate → 2-Demethylmenaquinol 8 + CO2 + Diphosphate  (cytosol)
   Genes: k141_160_70
   Rhea 30099, 30100; MetaNetX MNXR97408

17. S-adenosylmethione:2-demthylmenaquinole methyltransferase (menaquinone 8), EC 2.1.1.163
   2-Demethylmenaquinol 8 + S-Adenosyl-L-methionine → S-Adenosyl-L-homocysteine + H+ + Menaquinol 8  (cytosol)
   Genes: k141_125_6
   Rhea 30063, 30064; MetaNetX MNXR95819

18. Hydroxybenzoate octaprenyltransferase, EC 2.5.1.39
   4-Hydroxybenzoate + All-trans-Octaprenyl diphosphate → 3-Octaprenyl-4-hydroxybenzoate + Diphosphate  (cytosol)
   Rhea 27782, 27783; KEGG R05615; MetaNetX MNXR100566

19. Octaprenyl-hydroxybenzoate decarboxylase, EC 4.1.1.98
   3-Octaprenyl-4-hydroxybenzoate + H+ → 2-Octaprenylphenol + CO2  (cytosol)
   Rhea 27778, 27779; KEGG R04986; MetaNetX MNXR102201

20. 2-Octaprenylphenol hydroxylase (NADPH)
   2-Octaprenylphenol + H+ + NADPH + O2 → 2-Octaprenyl-6-hydroxyphenol + H2O + NADP+  (cytosol)
   Genes: k141_129_36

21. Undecaprenyl diphosphate synthase, EC 2.5.1.31
   Farnesyl diphosphate + 8 Isopentenyl diphosphate + H+ → 8 Diphosphate + Undecaprenyl diphosphate  (cytosol)
   Genes: k141_268_8 or (k141_21_18 and k141_268_8)
   MetaNetX MNXR105043

22. 1-hydroxy-2-methyl-2-(E)-butenyl 4-diphosphate reductase (ipdp), EC 1.17.1.2
   1-hydroxy-2-methyl-2-(E)-butenyl 4-diphosphate + H+ + NADH → H2O + Isopentenyl diphosphate + NAD+  (cytosol)
   Genes: k141_229_5
   MetaNetX MNXR100874

23. Pyridoxine 5'-phosphate synthase
   1-deoxy-D-xylulose 5-phosphate + NAD+ + O-Phospho-4-hydroxy-L-threonine → CO2 + 2 H2O + H+ + NADH + Pyridoxine 5'-phosphate + Phosphate  (cytosol)
   Genes: k141_91_62 or (k141_172_1 and k141_91_62)
   MetaNetX MNXR102439

24. Pyridoxine 5'-phosphate oxidase, EC 1.4.3.5
   O2 + Pyridoxine 5'-phosphate → Hydrogen peroxide + Pyridoxal 5'-phosphate  (cytosol)
   Genes: k141_183_27
   Rhea 15149, 15150; KEGG R00278; MetaNetX MNXR102438

25. D-alanine transaminase
   D-Alanine + Pyridoxal 5'-phosphate → Pyridoxamine 5'-phosphate + Pyruvate  (cytosol)
   Genes: k141_230_18
   Rhea 28562, 28563; KEGG R01147; MetaNetX MNXR95697

26. Pyridoxamine 5'-phosphate oxidase, EC 1.4.3.5
   H2O + O2 + Pyridoxamine 5'-phosphate → Hydrogen peroxide + Ammonium + Pyridoxal 5'-phosphate  (cytosol)
   Genes: k141_183_27
   Rhea 15817, 15818; KEGG R00277; MetaNetX MNXR103355

27. Alanine transaminase
   L-Alanine + Pyridoxal 5'-phosphate → Pyridoxamine 5'-phosphate + Pyruvate  (cytosol)
   Genes: k141_230_18
   Rhea 30023, 30024; MetaNetX MNXR95699

28. Pyridoxal 5-phosphate phosphatase, EC 3.1.3.74
   H2O + Pyridoxal 5'-phosphate → Phosphate + Pyridoxal  (cytosol)
   Genes: k141_275_38
   Rhea 20533, 20534; KEGG R00173; MetaNetX MNXR103368

29. Pyridoxal 5-phosphate synthase, EC 4.3.3.6
   Glyceraldehyde 3-phosphate + L-Glutamine + D-Ribulose 5-phosphate ⇌ L-Glutamate + 3 H2O + H+ + Phosphate + Pyridoxal 5'-phosphate  (cytosol)
   KEGG R07456; MetaNetX MNXR103369

30. Glutamyl-tRNA synthetase, EC 6.1.1.17, 6.1.1.24
   ATP + L-Glutamate + TRNA (Glu) → AMP + L-Glutamyl-tRNA(Glu) + Diphosphate  (cytosol)
   Genes: k141_29_7 or k141_7_16
   KEGG R05578; MetaNetX MNXR100295

31. Glutamyl-tRNA reductase, EC 1.2.1.70
   L-Glutamyl-tRNA(Glu) + H+ + NADPH → L-Glutamate 1-semialdehyde + NADP+ + TRNA (Glu)  (cytosol)
   KEGG R04109; MetaNetX MNXR100294

32. Glutamate-1-semialdehyde aminotransferase, EC 5.4.3.8
   L-Glutamate 1-semialdehyde ⇌ 5-Amino-4-oxopentanoate  (cytosol)
   Rhea 14265, 14266; KEGG R02272; MetaNetX MNXR99850

33. Porphobilinogen synthase, EC 4.2.1.24
   2 5-Amino-4-oxopentanoate → 2 H2O + H+ + Porphobilinogen  (cytosol)
   Rhea 24064, 24065; KEGG R00036; MetaNetX MNXR103095

34. Hydroxymethylbilane synthase, EC 2.5.1.61, 4.3.1.8
   H2O + 4 Porphobilinogen → Hydroxymethylbilane + 4 Ammonium  (cytosol)
   Rhea 13185, 13186; KEGG R00084; MetaNetX MNXR100658

35. Uroporphyrinogen-III synthase, EC 4.2.1.75
   Hydroxymethylbilane → H2O + Uroporphyrinogen III  (cytosol)
   Rhea 18965, 18966; KEGG R03165; MetaNetX MNXR105139

36. Uroporphyrinogen methyltransferase, EC 2.1.1.107
   2 S-Adenosyl-L-methionine + Uroporphyrinogen III → 2 S-Adenosyl-L-homocysteine + Dihydrosirohydrochlorin + H+  (cytosol)
   Genes: k141_198_115
   Rhea 32459, 32460; KEGG R03194; MetaNetX MNXR105137

37. Sirohydrochlorin dehydrogenase (NAD), EC 1.3.1.76
   Dihydrosirohydrochlorin + NAD+ → H+ + NADH + Sirohydrochlorin  (cytosol)
   Genes: k141_198_115
   Rhea 15613, 15614; KEGG R03947; MetaNetX MNXR104373

38. Sirohydrochlorin ferrochelatase, EC 4.99.1.4
   Fe2+ + Sirohydrochlorin → 3 H+ + Siroheme  (cytosol)
   Genes: k141_198_115
   Rhea 24360, 24361; KEGG R02864; MetaNetX MNXR104375

39. Uroporphyrinogen decarboxylase (uroporphyrinogen III), EC 4.1.1.37
   4 H+ + Uroporphyrinogen III → 4 CO2 + Coproporphyrinogen III  (cytosol)
   Rhea 19865, 19866; KEGG R03197; MetaNetX MNXR105140

40. Coproporphyrinogen oxidase (O2 required), EC 1.3.3.3
   Coproporphyrinogen III + 2 H+ + O2 → 2 CO2 + 2 H2O + Protoporphyrinogen IX  (cytosol)
   Genes: k141_198_40
   Rhea 18257, 18258; KEGG R03220; MetaNetX MNXR96880

41. Protoporphyrinogen oxidase (aerobic), EC 1.3.3.4
   1.5 O2 + Protoporphyrinogen IX → 3 H2O + Protoporphyrin  (cytosol)
   Genes: k141_268_5
   MetaNetX MNXR103128

42. Ferrochelatase, EC 4.99.1.1
   Fe2+ + Protoporphyrin → 2 H+ + Protoheme  (cytosol)
   Genes: k141_143_73
   Rhea 22584, 22585; KEGG R00310; MetaNetX MNXR99471

43. Oxygen Independent coproporphyrinogen-III oxidase, EC 1.3.98.3, 1.3.99.22
   2 S-Adenosyl-L-methionine + Coproporphyrinogen III → 2 CO2 + 2 5'-Deoxyadenosine + 2 L-Methionine + Protoporphyrinogen IX  (cytosol)
   Genes: k141_175_9 or k141_198_40
   Rhea 15425, 15426; KEGG R06895; MetaNetX MNXR96881

44. 5'-deoxyadenosine nuclosidase
   5'-Deoxyadenosine + H2O → 5'-deoxyribose + Adenine  (cytosol)
   Rhea 29859, 29860; MetaNetX MNXR95069

45. O-Phospho-4-hydroxy-L-threonine:2-oxoglutarate aminotransferase, EC 2.6.1.52
   L-Glutamate + 2-Oxo-3-hydroxy-4-phosphobutanoate ⇌ 2-Oxoglutarate + O-Phospho-4-hydroxy-L-threonine  (cytosol)
   Genes: k141_192_103
   Rhea 16573, 16574; KEGG R05085; MetaNetX MNXR102169

46. 2-oxoglutarate decarboxylase, EC 4.1.1.71
   2-Oxoglutarate + H+ + Thiamine diphosphate → CO2 + Succinate semialdehyde-thiamin diphosphate anion  (cytosol)
   Genes: k141_275_36
   MetaNetX MNXR102244

47. 2-succinyl-6-hydroxy-2,4-cyclohexadiene 1-carboxylate synthase
   Isochorismate + Succinate semialdehyde-thiamin diphosphate anion → 2-Succinyl-6-hydroxy-2,4-cyclohexadiene-1-carboxylate + Pyruvate + Thiamine diphosphate  (cytosol)
   Genes: k141_275_36
   MetaNetX MNXR134497

48. O-succinylbenzoate-CoA synthase, EC 4.2.1.113
   2-Succinyl-6-hydroxy-2,4-cyclohexadiene-1-carboxylate → H2O + O-Succinylbenzoate  (cytosol)
   Rhea 10196, 10197; KEGG R04031; MetaNetX MNXR108605

49. O-succinylbenzoate-CoA ligase, EC 6.2.1.26
   ATP + CoA + O-Succinylbenzoate → AMP + Diphosphate + O-Succinylbenzoyl-CoA  (cytosol)
   Genes: k141_89_3
   Rhea 17009, 17010; KEGG R04030; MetaNetX MNXR104612

50. 1,4-dihydroxy-2-napthoyl-CoA synthase
   H+ + O-Succinylbenzoyl-CoA → 1,4-dihydroxy-2-napthoyl-CoA + H2O  (cytosol)
   Genes: k141_275_35
   MetaNetX MNXR97412

51. 1,4-dihydroxy-2-napthoyl-CoA thioesterase
   1,4-dihydroxy-2-napthoyl-CoA + H2O → CoA + 1,4-Dihydroxy-2-naphthoate + H+  (cytosol)
   Genes: k141_275_38
   MetaNetX MNXR97413

52. Naphthoate synthase, EC 4.1.3.36
   O-Succinylbenzoyl-CoA → CoA + 1,4-Dihydroxy-2-naphthoate  (cytosol)
   Genes: k141_275_35
   Rhea 15525, 15526; KEGG R04150; MetaNetX MNXR102012

53. Thiamin pyrophosphatase, EC 3.6.1.-, 3.6.1.15
   H2O + Thiamine diphosphate → H+ + Phosphate + Thiamin monophosphate  (cytosol)
   Genes: k141_237_75
   Rhea 27998, 27999; KEGG R00615; MetaNetX MNXR104756

54. Thiamine-phosphate kinase, EC 2.7.4.16
   ATP + Thiamin monophosphate → ADP + Thiamine diphosphate  (cytosol)
   Genes: k141_176_14
   Rhea 15913, 15914; KEGG R00617; MetaNetX MNXR104907

55. 2-succinyl-5-enolpyruvyl-6-hydroxy-3-cyclohexene-1-carboxylate synthase, EC 2.2.1.9
   2-Oxoglutarate + H+ + Isochorismate → 2-succinyl-5-enolpyruvyl-6-hydroxy-3-cyclohexene-1-carboxylate + CO2  (cytosol)
   Genes: k141_275_36
   Rhea 25593, 25594; KEGG R08165; MetaNetX MNXR104329

56. 2-succinyl-6-hydroxy-2,4-cyclohexadiene 1-carboxylate synthase, EC 4.2.99.20
   2-succinyl-5-enolpyruvyl-6-hydroxy-3-cyclohexene-1-carboxylate → 2-Succinyl-6-hydroxy-2,4-cyclohexadiene-1-carboxylate + Pyruvate  (cytosol)
   Genes: k141_275_36
   Rhea 25597, 25598; KEGG R08166; MetaNetX MNXR111742

57. 4-Hydroxy-L-threonine synthase, EC 4.2.3.1
   H2O + O-Phospho-4-hydroxy-L-threonine → 4-Hydroxy-L-threonine + Phosphate  (cytosol)
   Genes: k141_73_39
   Rhea 30659, 30660; KEGG R05086; MetaNetX MNXR95024

58. 4-Hydroxy-L-threonine kinase, EC 2.7.1
   4-Hydroxy-L-threonine + ATP → ADP + H+ + O-Phospho-4-hydroxy-L-threonine  (cytosol)
   Rhea 28787, 28788; MetaNetX MNXR95023

59. Pyridoxine 5-phosphate phosphatase, EC 3.1.3.74
   H2O + Pyridoxine 5'-phosphate → Phosphate + Pyridoxine  (cytosol)
   Genes: k141_275_38
   Rhea 25112, 25113; KEGG R01911; MetaNetX MNXR102440

60. Pyridoxine kinase, EC 2.7.1.35
   ATP + Pyridoxine → ADP + H+ + Pyridoxine 5'-phosphate  (cytosol)
   Genes: k141_64_7
   Rhea 25108, 25109; KEGG R01909; MetaNetX MNXR103362

61. Thiazole phosphate synthesis
   ATP + L-Cysteine + 1-deoxy-D-xylulose 5-phosphate + L-Tyrosine → 4-Hydroxy-benzyl alcohol + 4-Methyl-5-(2-phosphoethyl)-thiazole + L-Alanine + AMP + CO2 + H2O + H+ + Diphosphate  (cytosol)
   Genes: k141_220_21 or k141_45_44 or k141_45_47 or k141_59_69 or (k141_45_47 and k141_59_69) or (k141_45_44 and k141_45_46 and k141_45_47) or (k141_45_42 and k141_45_44 and k141_45_46 and k141_45_47)
   MetaNetX MNXR104858

62. Thiamine-phosphate diphosphorylase, EC 2.5.1.3
   2-Methyl-4-amino-5-hydroxymethylpyrimidine diphosphate + 4-Methyl-5-(2-phosphoethyl)-thiazole + H+ → Diphosphate + Thiamin monophosphate  (cytosol)
   Genes: k141_45_43 or k141_9_135
   Rhea 22328, 22329; KEGG R03223; MetaNetX MNXR104908

63. 8-amino-7-oxononanoate synthase, EC 2.3.1.47
   L-Alanine + H+ + Pimeloyl-CoA ⇌ 8-Amino-7-oxononanoate + CO2 + CoA  (cytosol)
   Genes: k141_126_7 or k141_272_14 or k141_95_12
   Rhea 20712, 20713; KEGG R03210; MetaNetX MNXR95854

64. Adenosylmethionine-8-amino-7-oxononanoate transaminase, EC 2.6.1.62
   8-Amino-7-oxononanoate + S-Adenosyl-L-methionine ⇌ S-Adenosyl-4-methylthio-2-oxobutanoate + 7,8-Diaminononanoate  (cytosol)
   Genes: k141_126_6
   Rhea 16861, 16862; KEGG R03231; MetaNetX MNXR95806

65. Dethiobiotin synthase, EC 6.3.3.3
   ATP + CO2 + 7,8-Diaminononanoate → ADP + Dethiobiotin + 3 H+ + Phosphate  (cytosol)
   Genes: k141_126_10
   Rhea 15805, 15806; KEGG R03182; MetaNetX MNXR97180

66. Biotin synthase (ala-L producing)
   L-Cysteine + Dethiobiotin ⇌ L-Alanine + Biotin + 2 H+  (cytosol)
   Genes: k141_126_6
   MetaNetX MNXR96341

67. Biotin synthase, EC 2.8.1.6
   Dethiobiotin + 2 Sulfur ⇌ Biotin + Hydrogen sulfide  (cytosol)
   Genes: k141_126_6 or k141_220_22
   MetaNetX MNXR138148

68. Biotin synthase, EC 2.8.1.6
   S-Adenosyl-L-methionine + Dethiobiotin + Sulfur → Biotin + 5'-Deoxyadenosine + H+ + L-Methionine  (cytosol)
   Genes: k141_126_6
   MetaNetX MNXR138149

69. DTBTST
   2 S-Adenosyl-L-methionine + Dethiobiotin + Sulfur → Biotin + 2 5'-Deoxyadenosine + 2 L-Methionine  (cytosol)
   Genes: k141_126_6

70. 4-amino-2-methyl-5-phosphomethylpyrimidine synthetase
   5-amino-1-(5-phospho-D-ribosyl)imidazole + H2O + NAD+ → 4-Amino-2-methyl-5-phosphomethylpyrimidine + 2 Formate + 3 H+ + NADH  (cytosol)
   Genes: k141_45_45
   MetaNetX MNXR142626

71. Phosphomethylpyrimidine kinase, EC 2.7.4.7
   4-Amino-2-methyl-5-phosphomethylpyrimidine + ATP → 2-Methyl-4-amino-5-hydroxymethylpyrimidine diphosphate + ADP  (cytosol)
   Genes: k141_64_7 or k141_9_135
   MetaNetX MNXR143305

72. Aspartate 1-decarboxylase, EC 4.1.1.11, 4.1.1.15
   L-Aspartate + H+ → Beta-Alanine + CO2  (cytosol)
   Genes: k141_104_41 or k141_29_11
   Rhea 19497, 19498; KEGG R00489; MetaNetX MNXR96077

73. Pantothenate synthase, EC 6.3.2.1
   Beta-Alanine + ATP + (R)-Pantoate → AMP + H+ + (R)-Pantothenate + Diphosphate  (cytosol)
   Genes: k141_104_42
   Rhea 10912, 10913; KEGG R02473; MetaNetX MNXR102345

74. L-aspartate oxidase
   L-Aspartate + Ubiquinone-8 → H+ + Iminoaspartate + Ubiquinol-8  (cytosol)
   Genes: k141_237_20
   Rhea 28683, 28684; MetaNetX MNXR96091

75. Quinolinate synthase, EC 2.5.1.72
   Dihydroxyacetone phosphate + Iminoaspartate → 2 H2O + Phosphate + Quinolinate  (cytosol)
   Genes: k141_237_73
   Rhea 25888, 25889; KEGG R04292; MetaNetX MNXR103400

76. Nicotinate-nucleotide diphosphorylase (carboxylating), EC 2.4.2.19
   2 H+ + 5-Phospho-alpha-D-ribose 1-diphosphate + Quinolinate → CO2 + Nicotinate D-ribonucleotide + Diphosphate  (cytosol)
   Genes: k141_183_11
   Rhea 12733, 12734; KEGG R03348; MetaNetX MNXR101980

77. L-aspartate oxidase
   L-Aspartate + Menaquinone 8 → H+ + Iminoaspartate + Menaquinol 8  (cytosol)
   Genes: k141_237_20
   Rhea 29191, 29192; MetaNetX MNXR96092

78. L-aspartate oxidase, EC 1.5.99
   L-Aspartate + Fumarate → H+ + Iminoaspartate + Succinate  (cytosol)
   Genes: k141_237_20
   Rhea 30043, 30044; MetaNetX MNXR96093

79. L-aspartate oxidase, EC 1.4.3.16
   L-Aspartate + O2 → Hydrogen peroxide + H+ + Iminoaspartate  (cytosol)
   Genes: k141_237_20
   Rhea 25876, 25877; KEGG R00481; MetaNetX MNXR96094

80. 6-carboxyhexanoate-CoA ligase, EC 6.2.1.14
   ATP + CoA + Pimelate → AMP + Pimeloyl-CoA + Diphosphate  (cytosol)
   Rhea 14781, 14782; KEGG R03209; MetaNetX MNXR96667

81. 3,4-Dihydroxy-2-butanone-4-phosphate synthase, EC 4.1.99.12
   D-Ribulose 5-phosphate → 3,4-dihydroxy-2-butanone 4-phosphate + Formate  (cytosol)
   Genes: k141_73_24
   KEGG R07281; MetaNetX MNXR97178

82. Riboflavin synthase, EC 2.5.1.78, 2.5.1.9
   4-(1-D-Ribitylamino)-5-aminouracil + 3,4-dihydroxy-2-butanone 4-phosphate → 6,7-Dimethyl-8-(1-D-ribityl)lumazine + 2 H2O + Phosphate  (cytosol)
   Genes: k141_39_1 or k141_7_10 or (k141_39_1 and k141_7_10)
   KEGG R04457; MetaNetX MNXR97501

83. Riboflavin synthase, EC 2.5.1.9
   2 6,7-Dimethyl-8-(1-D-ribityl)lumazine → 4-(1-D-Ribitylamino)-5-aminouracil + Riboflavin C17H20N4O6  (cytosol)
   Genes: k141_39_1 or k141_7_10 or (k141_39_1 and k141_7_10)
   Rhea 20772, 20773; KEGG R00066; MetaNetX MNXR103430

84. Riboflavin kinase, EC 2.7.1.26
   ATP + Riboflavin C17H20N4O6 → ADP + FMN C17H19N4O9P + H+  (cytosol)
   Genes: k141_215_33
   Rhea 14357, 14358; KEGG R00549; MetaNetX MNXR103429

85. FMN adenylyltransferase, EC 2.7.7.2
   ATP + FMN C17H19N4O9P + H+ → FAD + Diphosphate  (cytosol)
   Genes: k141_215_33
   Rhea 17237, 17238; KEGG R00161; MetaNetX MNXR95501

86. FMN reductase, EC 1.5.1.-, 1.5.1.38, 1.5.1.39
   FMN C17H19N4O9P + H+ + NADPH → Reduced FMN + NADP+  (cytosol)
   Genes: k141_58_33 or k141_99_33
   Rhea 21624, 21625; KEGG R05706; MetaNetX MNXR99597

87. 2 3 dihydroxybenzoylserine hydrolase
   2,3-dihydroxybenzoylserine + H2O → 2,3-Dihydroxybenzoate + L-Serine  (cytosol)
   MetaNetX MNXR97370

88. 2,3-dihydro-2,3-dihydroxybenzoate dehydrogenase, EC 1.3.1.28
   2,3-Dihydro-2,3-dihydroxybenzoate + NAD+ ⇌ 2,3-Dihydroxybenzoate + H+ + NADH  (cytosol)
   Genes: k141_63_3
   Rhea 23824, 23825; KEGG R01505; MetaNetX MNXR97368

89. 1-Deoxy-D-xylulose kinase, EC 2.7.1
   ATP + 1-deoxy-D-xylulose → ADP + 1-deoxy-D-xylulose 5-phosphate + H+  (cytosol)
   Genes: k141_9_137
   Rhea 27990, 27991; MetaNetX MNXR97832

90. Erythrose 4-phosphate dehydrogenase, EC 1.2.1.72
   D-Erythrose 4-phosphate + H2O + NAD+ ⇌ 4-Phospho-D-erythronate + 2 H+ + NADH  (cytosol)
   Genes: k141_39_11
   Rhea 12056, 12057; KEGG R01825; MetaNetX MNXR97842

91. Erythronate 4-phosphate (4per) dehydrogenase, EC 1.1.1.290
   4-Phospho-D-erythronate + NAD+ ⇌ H+ + NADH + 2-Oxo-3-hydroxy-4-phosphobutanoate  (cytosol)
   Genes: k141_159_28 or k141_183_25
   Rhea 18829, 18830; KEGG R04210; MetaNetX MNXR102495

92. GDP diphosphokinase, EC 2.7.6.5
   ATP + GDP → AMP + H+ + Guanosine 3',5'-bis(diphosphate)  (cytosol)
   Genes: k141_255_9 or k141_45_10
   Rhea 28098, 28099; MetaNetX MNXR100088

93. Guanosine-3',5'-bis(diphosphate) 3'-diphosphatase, EC 3.1.7.2
   H2O + Guanosine 3',5'-bis(diphosphate) → GDP + Diphosphate  (cytosol)
   Genes: k141_204_1 or k141_255_9
   Rhea 14253, 14254; KEGG R00336; MetaNetX MNXR103109

94. Glutathione oxidoreductase, EC 1.8.1.7
   Oxidized glutathione + H+ + NADPH ⇌ 2 Reduced glutathione + NADP+  (cytosol)
   Genes: k141_102_16 or k141_2_3 or k141_61_16
   Rhea 11740, 11741; KEGG R00115; MetaNetX MNXR100098

95. Formaldehyde glutathione ligase (spontaneous), EC 4.4.1.22
   Formaldehyde + Reduced glutathione ⇌ Hydroxymethylglutathione  (cytosol)
   Genes: none (spontaneous)
   Rhea 22488, 22489; KEGG R06982; MetaNetX MNXR99239

96. Formaldehyde dehydrogenase, EC 1.1.1.284
   Hydroxymethylglutathione + NAD+ ⇌ S-Formylglutathione + H+ + NADH  (cytosol)
   Genes: k141_163_37 or k141_227_7
   Rhea 19985, 19986; KEGG R06983; MetaNetX MNXR99237

97. S-Formylglutathione hydralase, EC 3.1.2.12
   S-Formylglutathione + H2O → Formate + Reduced glutathione + H+  (cytosol)
   Genes: k141_6_6
   Rhea 14961, 14962; KEGG R00527; MetaNetX MNXR104357

98. Glutathione hydralase (periplasmic), EC 3.4.19.13
   Reduced glutathione + H2O → Cys Gly + L-Glutamate  (periplasm)
   Rhea 28807, 28808; KEGG R00494; MetaNetX MNXR100136

99. GTP cyclohydrolase I, EC 3.5.4.16
   GTP + H2O → 2-Amino-4-hydroxy-6-(erythro-1,2,3-trihydroxypropyl)dihydropteridine triphosphate + Formate + H+  (cytosol)
   Genes: k141_91_49
   Rhea 17473, 17474; KEGG R00424; MetaNetX MNXR100453

100. Dihydroneopterin triphosphate pyrophosphatase, EC 3.6.1.67
   2-Amino-4-hydroxy-6-(erythro-1,2,3-trihydroxypropyl)dihydropteridine triphosphate + H2O → Dihydroneopterin monophosphate + H+ + Diphosphate  (cytosol)
   Genes: k141_155_28 or k141_192_86 or k141_220_11
   Rhea 25302, 25303; KEGG R04638; MetaNetX MNXR97680

101. Dihydroneopterin monophosphate dephosphorylase, EC 3.6.1.-
   Dihydroneopterin monophosphate + H2O → Dihydroneopterin + Phosphate  (cytosol)
   Genes: k141_192_86 or k141_220_11 or k141_237_83
   Rhea 25306, 25307; KEGG R04621; MetaNetX MNXR126238

102. Dihydroneopterin aldolase reversible, EC 4.1.2.25
   Dihydroneopterin ⇌ 6-hydroxymethyl dihydropterin + Glycolaldehyde  (cytosol)
   Genes: k141_202_9
   Rhea 10540, 10541; KEGG R03504; MetaNetX MNXR125603

103. 6-hydroxymethyl-dihydropterin pyrophosphokinase, EC 2.7.6.3
   6-hydroxymethyl dihydropterin + ATP → 6-hydroxymethyl-dihydropterin pyrophosphate + AMP + H+  (cytosol)
   Genes: k141_268_56 or k141_98_7
   Rhea 11412, 11413; KEGG R03503; MetaNetX MNXR100694

104. GTP cyclohydrolase II (25drapp), EC 3.5.4.25
   GTP + 3 H2O → 2,5-Diamino-6-(ribosylamino)-4-(3H)-pyrimidinone 5'-phosphate + Formate + 2 H+ + Diphosphate  (cytosol)
   Genes: k141_73_24
   Rhea 23704, 23705; KEGG R00425; MetaNetX MNXR100455

105. Diaminohydroxyphosphoribosylaminopryrimidine deaminase (25drapp), EC 3.5.4.26
   2,5-Diamino-6-(ribosylamino)-4-(3H)-pyrimidinone 5'-phosphate + H2O + H+ → 5-Amino-6-(5'-phosphoribosylamino)uracil + Ammonium  (cytosol)
   Genes: k141_268_6
   Rhea 21868, 21869; KEGG R03459; MetaNetX MNXR97435

106. 5-amino-6-(5-phosphoribosylamino)uracil reductase, EC 1.1.1.193
   5-Amino-6-(5'-phosphoribosylamino)uracil + H+ + NADPH → 5-Amino-6-(5'-phosphoribitylamino)uracil + NADP+  (cytosol)
   Genes: k141_268_6
   Rhea 17845, 17846; KEGG R03458; MetaNetX MNXR95898

107. Pyrimidine phosphatase, EC 3.1.3.-, 3.1.3.104
   5-Amino-6-(5'-phosphoribitylamino)uracil + H2O → 4-(1-D-Ribitylamino)-5-aminouracil + Phosphate  (cytosol)
   Genes: k141_88_11 or (k141_39_1 and k141_7_10)
   Rhea 25197, 25198; KEGG R07280; MetaNetX MNXR96145

108. GTP diphosphokinase, EC 2.7.6.5
   ATP + GTP → AMP + Guanosine 3'-diphosphate 5'-triphosphate + H+  (cytosol)
   Genes: k141_255_9 or k141_45_10
   Rhea 22088, 22089; KEGG R00429; MetaNetX MNXR100457

109. Guanosine 3'-diphosphate 5'-triphosphate 3'-diphosphatase, EC 3.1.7.2
   Guanosine 3'-diphosphate 5'-triphosphate + H2O → GTP + Diphosphate  (cytosol)
   Genes: k141_204_1 or k141_255_9
   Rhea 33055, 33056; MetaNetX MNXR100094

110. Hydroxyethylthiazole kinase, EC 2.7.1.50
   4-Methyl-5-(2-hydroxyethyl)-thiazole + ATP → 4-Methyl-5-(2-phosphoethyl)-thiazole + ADP + H+  (cytosol)
   Genes: k141_220_21 or k141_45_43
   Rhea 24212, 24213; KEGG R04448; MetaNetX MNXR100611

111. Hydroxymethylpyrimidine kinase (ATP), EC 2.7.1.49
   4-Amino-5-hydroxymethyl-2-methylpyrimidine + ATP → 4-Amino-2-methyl-5-phosphomethylpyrimidine + ADP + H+  (cytosol)
   Genes: k141_9_135
   MetaNetX MNXR143164

112. Isochorismate synthase, EC 5.4.4.2
   Chorismate ⇌ Isochorismate  (cytosol)
   Genes: k141_209_11 or k141_275_36 or k141_275_37
   Rhea 18985, 18986; KEGG R01717; MetaNetX MNXR100784

113. Isochorismatase, EC 3.3.2.1
   H2O + Isochorismate → 2,3-Dihydro-2,3-dihydroxybenzoate + Pyruvate  (cytosol)
   Rhea 11112, 11113; KEGG R03037; MetaNetX MNXR100785

114. Lipoate-ATP adenylate transferase, EC 2.7.7.63, 6.3.1.20
   ATP + Lipoate + H+ → Lipoyl-AMP + Diphosphate  (cytosol)
   Genes: k141_258_4
   Rhea 12913, 12914; KEGG R07770; MetaNetX MNXR101081

115. Lipoyl-adenylate protein ligase
   Lipoyl-AMP → AMP + Lipoate (protein bound)  (cytosol)
   Genes: k141_258_4
   MetaNetX MNXR101080

116. 3-methyl-2-oxobutanoate hydroxymethyltransferase, EC 2.1.2.11
   3-Methyl-2-oxobutanoate + H2O + 5,10-Methylenetetrahydrofolate → 2-Dehydropantoate + 5,6,7,8-Tetrahydrofolate  (cytosol)
   Genes: k141_45_12
   Rhea 11824, 11825; KEGG R01226; MetaNetX MNXR101702

117. 2-dehydropantoate 2-reductase, EC 1.1.1.169
   2-Dehydropantoate + H+ + NADPH → NADP+ + (R)-Pantoate  (cytosol)
   Genes: k141_170_13
   Rhea 16233, 16234; KEGG R02472; MetaNetX MNXR97779

118. NAD diphosphatase, EC 3.6.1.22, 3.6.1.9
   H2O + NAD+ → AMP + 2 H+ + NMN  (cytosol)
   Genes: k141_105_2 or k141_273_6
   Rhea 11800, 11801; KEGG R00103; MetaNetX MNXR101861

119. Nicotinamide-nucleotide adenylyltransferase, EC 2.7.7.1, 2.7.7.18
   ATP + H+ + NMN → NAD+ + Diphosphate  (cytosol)
   Genes: k141_160_66
   Rhea 21360, 21361; KEGG R00137; MetaNetX MNXR95841

120. Nicotinamide-nucleotide amidase, EC 3.5.1.42
   H2O + NMN → Ammonium + Nicotinate D-ribonucleotide  (cytosol)
   Genes: k141_277_21
   Rhea 12400, 12401; KEGG R02322; MetaNetX MNXR101969

121. NAD kinase, EC 2.7.1.23
   ATP + NAD+ → ADP + H+ + NADP+  (cytosol)
   Genes: k141_91_63
   Rhea 18629, 18630; KEGG R00104; MetaNetX MNXR101882

122. NAD nucleosidase, EC 3.2.2.5, 3.2.2.6, 3.5.1.-
   H2O + NAD+ → ADPribose + H+ + Nicotinamide  (cytosol)
   Rhea 16301, 16302; KEGG R00102; MetaNetX MNXR101888

123. Nicotinamidase, EC 3.5.1.19
   H2O + Nicotinamide → Nicotinate + Ammonium  (cytosol)
   Genes: k141_198_128
   Rhea 14545, 14546; KEGG R01268; MetaNetX MNXR101977

124. Nicotinic acid mononucleotide pyrophosphorylase, EC 6.3.4.21
   ATP + H2O + Nicotinate + 5-Phospho-alpha-D-ribose 1-diphosphate → ADP + Nicotinate D-ribonucleotide + Phosphate + Diphosphate  (cytosol)
   Genes: k141_278_8
   Rhea 36163, 36164; KEGG R01724; MetaNetX MNXR101909

125. NAD synthase (nh3), EC 6.3.1.5, 6.3.5.1
   ATP + Deamino-NAD+ + Ammonium → AMP + H+ + NAD+ + Diphosphate  (cytosol)
   Genes: k141_189_1
   Rhea 21188, 21189; KEGG R00189; MetaNetX MNXR101897

126. Phosphopantothenate-cysteine ligase, EC 6.3.2.5
   D-4'-Phosphopantothenate + CTP + L-Cysteine → N-((R)-4-Phosphopantothenoyl)-L-cysteine + CMP + H+ + Diphosphate  (cytosol)
   Genes: k141_272_24
   Rhea 19397, 19398; KEGG R04231; MetaNetX MNXR103119

127. Phosphopantothenoylcysteine decarboxylase, EC 4.1.1.36
   N-((R)-4-Phosphopantothenoyl)-L-cysteine + H+ → CO2 + Pantetheine 4'-phosphate  (cytosol)
   Genes: k141_272_24
   Rhea 16793, 16794; KEGG R03269; MetaNetX MNXR103098

128. Pantetheine-phosphate adenylyltransferase, EC 2.7.7.3
   ATP + H+ + Pantetheine 4'-phosphate → Dephospho-CoA + Diphosphate  (cytosol)
   Genes: k141_75_13
   Rhea 19801, 19802; KEGG R03035; MetaNetX MNXR95892

129. Dephospho-CoA kinase, EC 2.7.1.24
   ATP + Dephospho-CoA → ADP + CoA + H+  (cytosol)
   Genes: k141_273_16
   Rhea 18245, 18246; KEGG R00130; MetaNetX MNXR97762

130. Pyridoxamine kinase, EC 2.7.1.35
   ATP + Pyridoxamine → ADP + H+ + Pyridoxamine 5'-phosphate  (cytosol)
   Genes: k141_64_7
   Rhea 25104, 25105; KEGG R02493; MetaNetX MNXR103357

131. Tyrosine lyase, EC 4.1.99.19
   S-Adenosyl-L-methionine + NADPH + L-Tyrosine → P-Cresol + 5'-Deoxyadenosine + Dehydroglycine + H+ + L-Methionine + NADP+  (cytosol)
   Genes: k141_45_44
   Rhea 26361, 26362; MetaNetX MNXR104993